SRR9222072.asm1 (Gibbons-Lab/2021_microbiome_course_data): Purine metabolism
Organism: an organism or community that the file does not name
12 reactions and 10 genes.
The model file names no subsystems; reactions are grouped by the subsystem or pathway that their identifiers have in BiGG, VMH, KEGG or MetaCyc, so a group may be only a fragment of its pathway.

1. DGTP:pyruvate 2-O-phosphotransferase, cytosol (AGPOP), EC 2.7.1.40
   DGDP + H+ + Phosphoenolpyruvate -> DGTP + Pyruvate  (cytosol)
   Genes: k79_83_83

2. ANTDR
   ATP + Reduced FMN -> DATP + FMN C17H19N4O9P + H2O  (cytosol)
   Genes: k79_121_87

3. AP3S
   ADP + ATP + 4 H+ -> P1,P3-Bis(5-adenosyl) triphosphate + Diphosphate  (cytosol)
   Genes: k79_41_22

4. TPHAP
   H2O + P1,P3-Bis(5-adenosyl) triphosphate -> ADP + AMP + 5 H+  (cytosol)

5. Deoxyadenosine kinase (DADNK), EC 2.7.1.145, 2.7.1.74, 2.7.1.76
   ATP + Deoxyadenosine -> ADP + DAMP + H+  (cytosol)
   Genes: k79_104_161 or k79_78_5

6. Deoxyguanosine kinase (DGNSK), EC 2.7.1.113, 2.7.1.145, 2.7.1.74
   ATP + Deoxyguanosine -> ADP + DGMP + H+  (cytosol)
   Genes: k79_104_161 or k79_73_10 or k79_78_6

7. GDPDPKE
   ATP + GTP + 6 H+ -> AMP + PppGpp  (cytosol)
   Genes: k79_117_68 or k79_73_91

8. GDTPR
   H2O + PppGpp -> 8 H+ + Phosphate + Guanosine 3',5'-bis(diphosphate)  (cytosol)
   Genes: k79_117_68 or k79_121_33

9. PPGPPDPE
   H2O + PppGpp -> GTP + 7 H+ + Diphosphate  (cytosol)
   Genes: k79_73_91

10. R1PI
   2-Deoxy-D-ribose 1-phosphate + 2 H+ <-> 2-deoxy-alpha-D-ribose 1-phosphate  (cytosol)

11. RNTR2_2
   Reduced FMN + GTP -> DGTP + FMN C17H19N4O9P + H2O  (cytosol)
   Genes: k79_121_87

12. DATP:pyruvate O2-phosphotransferase Purine metabolism EC:2.7.1.40 (r0280)
   DADP + H+ + Phosphoenolpyruvate -> DATP + Pyruvate  (cytosol)
   Genes: k79_83_83

Genes: k79_83_83, k79_121_87, k79_41_22, k79_104_161, k79_78_5, k79_73_10, k79_78_6, k79_117_68, k79_73_91, k79_121_33